Cardiolipin Biosynthesis CL(14:0/16:0/i-16:0/i-16:0) (SMP0200024)

Organism: Homo sapiens
Category: Metabolite Pathway / Metabolic

Summary
Cardiolipin (CL) is an important component of the inner mitochondrial membrane where it constitutes about 20% of the total lipid composition. It is essential for the optimal function of numerous enzymes that are involved in mitochondrial energy metabolism (Wikipedia). Cardiolipin biosynthesis occurs mainly in the mitochondria, but there also exists an alternative synthesis route for CDP-diacylglycerol that takes place in the endoplasmic reticulum. This second route may supplement this pathway. All membrane-localized enzymes are coloured dark green in the image. First, dihydroxyacetone phosphate (or glycerone phosphate) from glycolysis is used by the cytosolic enzyme glycerol-3-phosphate dehydrogenase [NAD(+)] to synthesize sn-glycerol 3-phosphate. Second, the mitochondrial outer membrane enzyme glycerol-3-phosphate acyltransferase esterifies an acyl-group to the sn-1 position of sn-glycerol 3-phosphate to form 1-acyl-sn-glycerol 3-phosphate (lysophosphatidic acid or LPA). Third, the enzyme 1-acyl-sn-glycerol-3-phosphate acyltransferase converts LPA into phosphatidic acid (PA or 1,2-diacyl-sn-glycerol 3-phosphate) by esterifying an acyl-group to the sn-2 position of the glycerol backbone. PA is then transferred to the inner mitochondrial membrane to continue cardiolipin synthesis. Fourth, magnesium-dependent phosphatidate cytidylyltransferase catalyzes the conversion of PA into CDP-diacylglycerol. Fifth, CDP-diacylglycerol--glycerol-3-phosphate 3-phosphatidyltransferase synthesizes phosphatidylglycerophosphate (PGP). Sixth, phosphatidylglycerophosphatase and protein-tyrosine phosphatase dephosphorylates PGP to form phosphatidylglycerol (PG). Last, cardiolipin synthase catalyzes the synthesis of cardiolipin by transferring a phosphatidyl group from a second CDP-diacylglycerol to PG. It requires a divalent metal cation cofactor.

Reactions among these elements
1. Dihydroxyacetone phosphate + NADH => Glycerol 3-phosphate + NAD; catalyst: Glycerol-3-phosphate dehydrogenase [NAD(+)], cytoplasmic (GPD1)
2. CDP-DG(14:0/16:0) + Glycerol 3-phosphate => PGP(14:0/16:0) + Cytidine monophosphate; catalyst: CDP-diacylglycerol--glycerol-3-phosphate 3-phosphatidyltransferase, mitochondrial
3. Tetradecanoyl-CoA  + Glycerol 3-phosphate => Coenzyme A + LysoPA(14:0/0:0); catalyst: Glycerol-3-phosphate acyltransferase (GPAM), glycerol-3-phosphate acyltransferase

Proteins
Glycerol-3-phosphate dehydrogenase [NAD(+)], cytoplasmic (GPD1, P21695); 1-Acyl-sn-glycerol-3-phosphate acyltransferase epsilon (AGPAT5, Q9NUQ2); Phosphatidate cytidylyltransferase 2 (CDS2, O95674); CDP-diacylglycerol--glycerol-3-phosphate 3-phosphatidyltransferase, mitochondrial (PGS1, Q32NB8); Phosphatidylglycerophosphatase and protein-tyrosine phosphatase 1 (PTPMT1, Q8WUK0); Cardiolipin synthase (CRLS1, Q9UJA2); Glycerol-3-phosphate acyltransferase

Genes in the diagram
GPAM

Metabolites
CDP-DG(14:0/16:0); CDP-DG(i-16:0/i-16:0); Coenzyme A; Cytidine monophosphate; Cytidine triphosphate; Dihydroxyacetone phosphate; Glycerol 3-phosphate; Hydrogen Ion; LysoPA(14:0/0:0); NAD; NADH; PA(14:0/16:0); PG(16:0/16:0); PGP(14:0/16:0); Phosphate; Pyrophosphate; Tetradecanoyl-CoA ; Water

References
PMID 16678169, PMID 21173190, PMID 22409430, PMID 16460752, PMID 24549054, PMID 7772607, PMID 14702039, PMID 17974005